MetaCyc:L-histidine biosynthesis in an organism or community that the file does not name
Subsystem of Model Exported from COBRA Toolbox (emilpaulitz/PCM), a genome-scale metabolic model of an organism or community that the file does not name. It holds 13 reactions and 7 genes.

- Diphosphate, Pyrophosphate + 1-(5-Phospho-D-ribosyl)-ATP + 3.81975 prot_G00070 → Adenosine 5-triphosphate + 6 H+, proton + 5-Phosphoribosyl 1-pyrophosphate in the chloroplast. 1-(5-phospho-D-ribosyl)-ATP:diphosphate phospho-alpha-D-ribosyl-transferase (EC 2.4.2.17), encoded by ATTaz_0_1G18550.
- Adenosine 5-triphosphate + 6 H+, proton + 5-Phosphoribosyl 1-pyrophosphate + 3.81975 prot_G00070 → Diphosphate, Pyrophosphate + 1-(5-Phospho-D-ribosyl)-ATP in the chloroplast. 1-(5-phospho-D-ribosyl)-ATP:diphosphate phospho-alpha-D-ribosyl-transferase (reversible) (EC 2.4.2.17), encoded by ATTaz_0_1G18550.
- Diphosphate, Pyrophosphate + 1-(5-Phospho-D-ribosyl)-ATP + 3.81934 prot_G00360 → Adenosine 5-triphosphate + 6 H+, proton + 5-Phosphoribosyl 1-pyrophosphate in the chloroplast. 1-(5-phospho-D-ribosyl)-ATP:diphosphate phospho-alpha-D-ribosyl-transferase (EC 2.4.2.17), encoded by ATTaz_0_1G51600.
- Adenosine 5-triphosphate + 6 H+, proton + 5-Phosphoribosyl 1-pyrophosphate + 3.81934 prot_G00360 → Diphosphate, Pyrophosphate + 1-(5-Phospho-D-ribosyl)-ATP in the chloroplast. 1-(5-phospho-D-ribosyl)-ATP:diphosphate phospho-alpha-D-ribosyl-transferase (reversible) (EC 2.4.2.17), encoded by ATTaz_0_1G51600.
- H2O, water + 1-(5-Phospho-D-ribosyl)-ATP + 0.0140261 prot_G00375 → Diphosphate, Pyrophosphate + 3 H+, proton + Phosphoribosyl-AMP in the chloroplast. Phosphoribosyl-ATP pyrophosphohydrolase (EC 3.6.1.31), encoded by ATTaz_0_1G38040.
- alpha-Ketoglutarate, 2-Oxoglutarate + H+, proton + L-Histidinol phosphate + 0.0254903 prot_G00381 → Glutamate + 3-(Imidazol-4-yl)-2-oxopropyl phosphate in the chloroplast. 5-Amino-2-oxopentanoate:2-oxoglutarate aminotransferase (EC 2.6.1.9), encoded by ATTaz_0_1G63380.
- Glutamate + 3-(Imidazol-4-yl)-2-oxopropyl phosphate + 0.00350287 prot_G00381 → alpha-Ketoglutarate, 2-Oxoglutarate + H+, proton + L-Histidinol phosphate in the chloroplast. 5-Amino-2-oxopentanoate:2-oxoglutarate aminotransferase (reversible) (EC 2.6.1.9), encoded by ATTaz_0_1G63380.
- H2O, water + L-Histidinol phosphate + 0.446751 prot_standard → Orthophosphate + 2 H+, proton + L-histidinol in the chloroplast. L-histidinol-phosphate phosphohydrolase (EC 3.1.3.15), no gene assigned.
- H2O, water + Phosphoribosyl-AMP + 0.744753 prot_G00375 → 5-(5-Phospho-D-ribosylaminoformimino)-1-(5-phosphoribosyl)-imidazole-4-carboxamide in the chloroplast. 1-(5-phospho-D-ribosyl)-AMP 1,6-hydrolase (EC 3.5.4.19), encoded by ATTaz_0_1G38040.
- 5-(5-Phospho-D-ribosylaminoformimino)-1-(5-phosphoribosyl)-imidazole-4-carboxamide + 0.446751 prot_standard → N-(5'-Phospho-D-1'-ribulosylformimino)-5-amino-1-(5''-phospho-D-ribosyl)-4-imidazolecarboxamide in the chloroplast. N-(5'-phospho-D-ribosylformimino)-5-amino-1- (5''-phospho-D-ribosyl)-4-imidazolecarboxamide ketol-isomerase; (EC 5.3.1.16), no gene assigned.
- Glutamine + N-(5'-Phospho-D-1'-ribulosylformimino)-5-amino-1-(5''-phospho-D-ribosyl)-4-imidazolecarboxamide + 1.81741 prot_G01051 → Glutamate + 3 H+, proton + D-erythro-1-(Imidazol-4-yl)glycerol 3-phosphate + 5-amino-1-(5-phospho-D-ribosyl)imidazole-4-carboxamide in the chloroplast. 5-[(5-phospho-1-deoxy-D-ribulos-1-ylamino)methylideneamino]-1-(5-phospho-beta-D-ribosyl)imidazole-4-carboxamide D-erythro-1-(imidazol-4-yl)glycerol 3-phosphate-lyase (L-glutamine-hydrolysing; 5-amino-1-(5-phospho-beta-D-ribosyl)imidazole-4-carboxamide-forming) (EC 4.3.2.10), encoded by ATTaz_0_4G34020.
- D-erythro-1-(Imidazol-4-yl)glycerol 3-phosphate + 0.00677861 prot_G00709 → H2O, water + 3-(Imidazol-4-yl)-2-oxopropyl phosphate in the chloroplast. D-erythro-1-(Imidazol-4-yl)glycerol 3-phosphate hydro-lyase (EC 4.2.1.19), encoded by ATTaz_0_3G31680.
- D-erythro-1-(Imidazol-4-yl)glycerol 3-phosphate + 0.00680722 prot_G01185 → H2O, water + 3-(Imidazol-4-yl)-2-oxopropyl phosphate in the chloroplast. D-erythro-1-(Imidazol-4-yl)glycerol 3-phosphate hydro-lyase (EC 4.2.1.19), encoded by ATTaz_0_4G22090.